# Flagellar assembly - Streptomyces sp. VB1
KEGG pathway stvb02040
Organism: Streptomyces sp. VB1 (Prokaryotes > Bacteria > Actinomycetota > Streptomyces)
The steps and any description are KEGG's general ones. This genome's genes are matched to them by orthology.
Only part of this genome's gene assignments is listed here.
Class: Cellular Processes > Cell motility

## Genes
whiG (OH133_09845): RNA polymerase sigma factor FliA [K02405]
